778_or_mb1_mdr_rdr_dp_mb2_lib_bz_fix (JorgeAEP/JorgeEspejel_MasterThesis): Nucleotide Salvage Pathway
Organism: an organism or community that the file does not name
112 reactions and 109 genes.
The model file names no subsystems; reactions are grouped by the subsystem or pathway that their identifiers have in BiGG, VMH, KEGG or MetaCyc, so a group may be only a fragment of its pathway.

1. 2',3'-cyclic-nucleotide phosphodiesterase (UMP) (periplasm), EC 3.1.4.16
   2',3'-Cyclic UMP + H2O => 3 UMP + H+  (periplasm)
   Genes: CMBLPF_01367
   Rhea 27878, 27879; KEGG R03538; MetaNetX MNXR94723

2. 3'-nucleotidase (UMP) (periplasm), EC 3.1.3.6
   3 UMP + H2O => Phosphate + Uridine  (periplasm)
   Genes: CMBLPF_01367 or CMBLPF_04185
   Rhea 27890, 27891; KEGG R01877; MetaNetX MNXR94932

3. 2',3'-cyclic-nucleotide phosphodiesterase (CMP) (periplasm), EC 3.1.4.16
   2',3'-Cyclic CMP + H2O => 3 CMP + H+  (periplasm)
   Genes: CMBLPF_01367
   Rhea 27882, 27883; KEGG R03929; MetaNetX MNXR94724

4. 3'-nucleotidase (CMP) (periplasm), EC 3.1.3.6
   3 CMP + H2O => Cytidine + Phosphate  (periplasm)
   Genes: CMBLPF_01367 or CMBLPF_04185
   Rhea 27894, 27895; KEGG R02370; MetaNetX MNXR94934

5. 2',3'-cyclic-nucleotide phosphodiesterase (AMP) (periplasm), EC 3.1.4.16
   2',3'-Cyclic AMP + H2O => 3 AMP + H+  (periplasm)
   Genes: CMBLPF_01367
   Rhea 27886, 27887; KEGG R03537; MetaNetX MNXR94722

6. 3'-nucleotidase (AMP) (periplasm), EC 3.1.3.6
   3 AMP + H2O => Adenosine + Phosphate  (periplasm)
   Genes: CMBLPF_01367 or CMBLPF_04185
   Rhea 27898, 27899; KEGG R01562; MetaNetX MNXR94935

7. 2',3'-cyclic-nucleotide phosphodiesterase (GMP) (periplasm), EC 3.1.4.16
   2',3'-Cyclic GMP + H2O => Guanosine 3 phosphate + H+  (periplasm)
   Genes: CMBLPF_01367
   Rhea 27858, 27859; KEGG R05135; MetaNetX MNXR94725

8. 3'-nucleotidase (GMP) (periplasm), EC 3.1.3.6
   Guanosine 3 phosphate + H2O => Guanosine + Phosphate  (periplasm)
   Genes: CMBLPF_01367 or CMBLPF_04185
   Rhea 27862, 27863; KEGG R02148; MetaNetX MNXR94936

9. Adenylate kinase, EC 2.7.4.3
   AMP + ATP <=> 2 ADP  (cytosol)
   Genes: CMBLPF_01681
   Rhea 12973, 12974; KEGG R00127; MetaNetX MNXR95450

10. Adentylate kinase (GTP), EC 2.7.4.10, 2.7.4.4
   AMP + GTP <=> ADP + GDP  (cytosol)
   Genes: CMBLPF_01681
   Rhea 29863, 29864; MetaNetX MNXR95452

11. Adenylate cyclase, EC 4.6.1.1
   ATP => CAMP + Diphosphate  (cytosol)
   Genes: CMBLPF_00029 or CMBLPF_01206 or CMBLPF_01480 or CMBLPF_02792 or CMBLPF_03131 or CMBLPF_04875 or (CMBLPF_04875 and CMBLPF_05050)
   Rhea 15389, 15390; KEGG R00089; MetaNetX MNXR95444

12. 3',5'-cyclic-nucleotide phosphodiesterase, EC 3.1.4.17, 3.1.4.53
   CAMP + H2O => AMP + H+  (cytosol)
   Genes: CMBLPF_00485 or CMBLPF_02937 or CMBLPF_03374 or CMBLPF_05241
   Rhea 25277, 25278; KEGG R00191; MetaNetX MNXR95886

13. ADPribose diphosphatase, EC 3.6.1.13
   ADPribose + H2O => AMP + 2 H+ + Alpha-D-Ribose 5-phosphate  (cytosol)
   Genes: CMBLPF_00866 or CMBLPF_01187 or CMBLPF_02251 or CMBLPF_02962 or CMBLPF_03349
   MetaNetX MNXR95480

14. AMP nucleosidase, EC 3.2.2.4
   AMP + H2O => Adenine + Alpha-D-Ribose 5-phosphate  (cytosol)
   Genes: CMBLPF_01300
   MetaNetX MNXR95827

15. Adenine deaminase, EC 3.5.4.2
   Adenine + H2O + H+ => Hypoxanthine + Ammonium  (cytosol)
   Genes: CMBLPF_00268 or CMBLPF_02998 or CMBLPF_03779
   Rhea 23688, 23689; KEGG R01244; MetaNetX MNXR95443

16. Hypoxanthine dehydrogenase, EC 1.17.1.4
   H2O + Hypoxanthine + Nicotinamide adenine dinucleotide => H+ + Nicotinamide adenine dinucleotide - reduced + Xanthine  (cytosol)
   Genes: CMBLPF_02253 or CMBLPF_02254 or CMBLPF_04733 or CMBLPF_04735 or CMBLPF_06390 or (CMBLPF_03016 and CMBLPF_05571) or (CMBLPF_04734 and CMBLPF_04735)
   Rhea 24670, 24671; KEGG R01768; MetaNetX MNXR100747

17. Purine-nucleoside phosphorylase (Xanthosine), EC 2.4.2.-, 2.4.2.1
   Phosphate + Xanthosine <=> Alpha-D-Ribose 1-phosphate + Xanthine  (cytosol)
   Genes: CMBLPF_00263
   Rhea 27638, 27639; KEGG R02297; MetaNetX MNXR103349

18. Purine-nucleoside phosphorylase (Adenosine), EC 2.4.2.1
   Adenosine + Phosphate <=> Adenine + Alpha-D-Ribose 1-phosphate  (cytosol)
   Genes: CMBLPF_00263 or CMBLPF_01000
   Rhea 27642, 27643; KEGG R01561; MetaNetX MNXR103343

19. Adenine phosphoribosyltransferase, EC 2.4.2.7, 2.4.2.8
   Adenine + 5-Phospho-alpha-D-ribose 1-diphosphate => AMP + Diphosphate  (cytosol)
   Genes: CMBLPF_02949
   Rhea 16609, 16610; KEGG R00190; MetaNetX MNXR95482

20. Purine-nucleoside phosphorylase (Deoxyadenosine), EC 2.4.2.1
   Deoxyadenosine + Phosphate <=> 2-Deoxy-D-ribose 1-phosphate + Adenine  (cytosol)
   Genes: CMBLPF_00263
   Rhea 27742, 27743; KEGG R02557; MetaNetX MNXR103344

21. Deoxyuridine phosphorylase, EC 2.4.2.1, 2.4.2.2, 2.4.2.3, 2.4.2.4
   Deoxyuridine + Phosphate <=> 2-Deoxy-D-ribose 1-phosphate + Uracil  (cytosol)
   Genes: CMBLPF_00265
   Rhea 22824, 22825; KEGG R02484; MetaNetX MNXR97818

22. Purine-nucleoside phosphorylase (Deoxyguanosine), EC 2.4.2.1, 2.4.2.4
   Deoxyguanosine + Phosphate <=> 2-Deoxy-D-ribose 1-phosphate + Guanine  (cytosol)
   Genes: CMBLPF_00263
   Rhea 27738, 27739; KEGG R01969; MetaNetX MNXR103346

23. Thymidine phosphorylase, EC 2.4.2.2, 2.4.2.4
   Phosphate + Thymidine <=> 2-Deoxy-D-ribose 1-phosphate + Thymine  (cytosol)
   Genes: CMBLPF_00265
   Rhea 16037, 16038; KEGG R01570; MetaNetX MNXR104887

24. Guanine deaminase, EC 3.5.4.3
   Guanine + H2O + H+ => Ammonium + Xanthine  (cytosol)
   Genes: CMBLPF_00292 or CMBLPF_03024 or CMBLPF_05576 or CMBLPF_05621
   Rhea 14665, 14666; KEGG R01676; MetaNetX MNXR100464

25. Xanthine dehydrogenase, EC 1.17.1.4
   H2O + Nicotinamide adenine dinucleotide + Xanthine => H+ + Nicotinamide adenine dinucleotide - reduced + Urate  (cytosol)
   Genes: CMBLPF_02253 or CMBLPF_02254 or CMBLPF_06390 or (CMBLPF_03016 and CMBLPF_05571) or (CMBLPF_04734 and CMBLPF_04735)
   Rhea 16669, 16670; KEGG R02103; MetaNetX MNXR105225

26. Xanthine phosphoribosyltransferase, EC 2.4.2.22, 2.4.2.8
   5-Phospho-alpha-D-ribose 1-diphosphate + Xanthine => Diphosphate + Xanthosine 5'-phosphate  (cytosol)
   Genes: CMBLPF_02212 or CMBLPF_05061
   Rhea 10800, 10801; KEGG R02142; MetaNetX MNXR105243

27. 5'-nucleotidase (XMP), EC 3.1.3.5
   H2O + Xanthosine 5'-phosphate => Phosphate + Xanthosine  (cytosol)
   Genes: CMBLPF_01367
   Rhea 28530, 28531; KEGG R02719; MetaNetX MNXR102029

28. Xanthosine hydrolase, EC 3.2.2.1
   H2O + Xanthosine => D-Ribose + Xanthine  (cytosol)
   Genes: CMBLPF_00429 or CMBLPF_03680 or CMBLPF_03778
   Rhea 27994, 27995; KEGG R02143; MetaNetX MNXR105245

29. Guanine phosphoribosyltransferase, EC 2.4.2.22, 2.4.2.7, 2.4.2.8
   Guanine + 5-Phospho-alpha-D-ribose 1-diphosphate => GMP + Diphosphate  (cytosol)
   Genes: CMBLPF_02212 or CMBLPF_03385
   Rhea 25424, 25425; KEGG R01229; MetaNetX MNXR100409

30. Guanylate kinase (GMP:ATP), EC 2.7.4.8
   ATP + GMP <=> ADP + GDP  (cytosol)
   Genes: CMBLPF_01407
   Rhea 20780, 20781; KEGG R00332; MetaNetX MNXR100144

31. 5'-nucleotidase (GMP), EC 3.1.3.5
   GMP + H2O => Guanosine + Phosphate  (cytosol)
   Genes: CMBLPF_01367
   Rhea 27714, 27715; KEGG R01227; MetaNetX MNXR100381

32. Purine-nucleoside phosphorylase (Guanosine), EC 2.4.2.1, 2.4.2.15
   Guanosine + Phosphate <=> Guanine + Alpha-D-Ribose 1-phosphate  (cytosol)
   Genes: CMBLPF_00263
   Rhea 13233, 13234; KEGG R02147; MetaNetX MNXR103345

33. Purine-nucleoside phosphorylase (Inosine), EC 2.4.2.1, 2.4.2.15
   Inosine + Phosphate <=> Hypoxanthine + Alpha-D-Ribose 1-phosphate  (cytosol)
   Genes: CMBLPF_00263
   Rhea 27646, 27647; KEGG R01863; MetaNetX MNXR103347

34. Hypoxanthine phosphoribosyltransferase (Hypoxanthine), EC 2.4.2.8
   Hypoxanthine + 5-Phospho-alpha-D-ribose 1-diphosphate => IMP + Diphosphate  (cytosol)
   Genes: CMBLPF_02212 or CMBLPF_03385
   Rhea 17973, 17974; KEGG R01132; MetaNetX MNXR100752

35. Uracil phosphoribosyltransferase, EC 2.4.2.9
   5-Phospho-alpha-D-ribose 1-diphosphate + Uracil => Diphosphate + UMP  (cytosol)
   Genes: CMBLPF_00267
   Rhea 13017, 13018; KEGG R00966; MetaNetX MNXR105142

36. 5'-nucleotidase (UMP), EC 3.1.3.5
   H2O + UMP => Phosphate + Uridine  (cytosol)
   Genes: CMBLPF_00456 or CMBLPF_01367
   Rhea 29359, 29360; KEGG R00963; MetaNetX MNXR102032

37. UMP kinase, EC 2.7.4.14, 2.7.4.22, 2.7.4.4
   ATP + UMP <=> ADP + UDP  (cytosol)
   Genes: CMBLPF_00187 or CMBLPF_01832
   Rhea 24400, 24401; KEGG R00158; MetaNetX MNXR105118

38. Ap4A synthetase, EC 2.7.7
   2 ATP + H+ => P1,P4-Bis(5'-adenosyl) tetraphosphate + Diphosphate  (cytosol)
   Genes: CMBLPF_03677
   Rhea 34935, 34936; MetaNetX MNXR95858

39. Ap4A hydrolase, EC 3.6.1.41
   P1,P4-Bis(5'-adenosyl) tetraphosphate + H2O => 2 ADP + 2 H+  (cytosol)
   Rhea 24252, 24253; KEGG R00125; MetaNetX MNXR95856

40. ATP amine hydrolysis (spontaneous), EC 3.5.4.17, 3.5.4.18
   ATP + H2O + H+ => ITP + Ammonium  (cytosol)
   Genes: none (spontaneous)
   Rhea 13037, 13038; KEGG R00088; MetaNetX MNXR96130

41. Adentylate kinase (ITP)
   AMP + ITP <=> ADP + IDP  (cytosol)
   Genes: CMBLPF_01681
   Rhea 29867, 29868; MetaNetX MNXR95453

42. Nucleoside-triphosphatase (ITP), EC 3.6.1.5
   H2O + ITP => H+ + IDP + Phosphate  (cytosol)
   Genes: CMBLPF_03772
   Rhea 28330, 28331; KEGG R00719; MetaNetX MNXR100892

43. Nucleoside triphosphate pyrophosphorylase (itp), EC 3.6.1.-, 3.6.1.8, 3.6.1.9
   H2O + ITP => H+ + IMP + Diphosphate  (cytosol)
   Genes: CMBLPF_00384 or CMBLPF_01794
   Rhea 29399, 29400; KEGG R00720; MetaNetX MNXR102056

44. Cytosine deaminase, EC 3.5.4.1
   Cytosine + H2O + H+ => Ammonium + Uracil  (cytosol)
   Genes: CMBLPF_00938 or CMBLPF_05734
   Rhea 20605, 20606; KEGG R00974; MetaNetX MNXR96927

45. Cytidylate kinase (CMP), EC 2.7.4.14, 2.7.4.25
   ATP + CMP <=> ADP + CDP  (cytosol)
   Genes: CMBLPF_00187
   Rhea 11600, 11601; KEGG R00512; MetaNetX MNXR97047

46. CDP phosphohydrolase, EC 3.6.1.5, 3.6.1.6
   CDP + H2O => CMP + H+ + Phosphate  (cytosol)
   Genes: CMBLPF_04162
   KEGG R00514; MetaNetX MNXR96559

47. Nucleoside-diphosphate kinase (ATP:CDP), EC 2.7.4.6
   ATP + CDP <=> ADP + CTP  (cytosol)
   Genes: CMBLPF_01436 or CMBLPF_01681
   Rhea 25237, 25238; KEGG R00570; MetaNetX MNXR101936

48. Nucleoside-triphosphatase (CTP), EC 3.6.1.15, 3.6.1.5
   CTP + H2O => CDP + H+ + Phosphate  (cytosol)
   Genes: CMBLPF_00386 or CMBLPF_03772
   Rhea 29387, 29388; KEGG R00569; MetaNetX MNXR102045

49. Ribonucleoside-diphosphate reductase (CDP), EC 1.17.4.1
   CDP + Reduced thioredoxin => DCDP + H2O + Oxidized thioredoxin  (cytosol)
   Genes: CMBLPF_02214 or CMBLPF_03956 or CMBLPF_04248 or CMBLPF_05610 or (CMBLPF_05611 and CMBLPF_05612)
   KEGG R02024; MetaNetX MNXR104064

50. Cytidylate kinase (dCMP), EC 2.7.4.13, 2.7.4.14, 2.7.4.25
   ATP + DCMP <=> ADP + DCDP  (cytosol)
   Genes: CMBLPF_00187
   Rhea 25094, 25095; KEGG R01665; MetaNetX MNXR97053

51. Nucleoside-diphosphate kinase (ATP:dCDP), EC 2.7.4.6
   ATP + DCDP <=> ADP + DCTP  (cytosol)
   Genes: CMBLPF_01436 or CMBLPF_01681
   Rhea 27678, 27679; KEGG R02326; MetaNetX MNXR101939

52. DCTP deaminase, EC 3.5.4.13
   DCTP + H2O + H+ => DUTP + Ammonium  (cytosol)
   Genes: CMBLPF_00535
   Rhea 22680, 22681; KEGG R02325; MetaNetX MNXR97201

53. DUTP diphosphatase, EC 3.6.1.-, 3.6.1.23, 3.6.1.9
   DUTP + H2O => DUMP + H+ + Diphosphate  (cytosol)
   Genes: CMBLPF_00313
   Rhea 10248, 10249; KEGG R02100; MetaNetX MNXR97822

54. 5'-nucleotidase (dUMP), EC 3.1.3.5, 3.1.3.89
   DUMP + H2O => Deoxyuridine + Phosphate  (cytosol)
   Genes: CMBLPF_01367
   Rhea 29355, 29356; KEGG R02102; MetaNetX MNXR102028

55. Deoxyuridine kinase (ATP:Deoxyuridine), EC 2.7.1.145, 2.7.1.21
   ATP + Deoxyuridine => ADP + DUMP + H+  (cytosol)
   Genes: CMBLPF_02987
   Rhea 28206, 28207; KEGG R02099; MetaNetX MNXR97817

56. Thymidylate synthase, EC 2.1.1.45
   DUMP + 5,10-Methylenetetrahydrofolate => 7,8-Dihydrofolate + DTMP  (cytosol)
   Genes: CMBLPF_02620
   Rhea 12104, 12105; KEGG R02101; MetaNetX MNXR104889

57. DTMP kinase, EC 2.7.4.12, 2.7.4.13, 2.7.4.9
   ATP + DTMP <=> ADP + DTDP  (cytosol)
   Genes: CMBLPF_02074
   Rhea 13517, 13518; KEGG R02094; MetaNetX MNXR97804

58. Nucleoside-diphosphate kinase (ATP:dTDP), EC 2.7.4.6
   ATP + DTDP <=> ADP + DTTP  (cytosol)
   Genes: CMBLPF_01436 or CMBLPF_01681
   Rhea 27682, 27683; KEGG R02093; MetaNetX MNXR101937

59. Nucleoside triphosphate pyrophosphorylase (dttp), EC 3.6.1.19, 3.6.1.9
   DTTP + H2O => DTMP + H+ + Diphosphate  (cytosol)
   Genes: CMBLPF_00676 or CMBLPF_01794
   Rhea 28534, 28535; KEGG R11323; MetaNetX MNXR97809

60. 5'-nucleotidase (dTMP), EC 3.1.3.35, 3.1.3.5, 3.1.3.89
   DTMP + H2O => Phosphate + Thymidine  (cytosol)
   Genes: CMBLPF_01367
   Rhea 11080, 11081; KEGG R01569; MetaNetX MNXR102035

61. Thymidine kinase (ATP:thymidine), EC 2.7.1.145, 2.7.1.21
   ATP + Thymidine => ADP + DTMP + H+  (cytosol)
   Genes: CMBLPF_02987
   Rhea 19129, 19130; KEGG R01567; MetaNetX MNXR104885

62. RE2954
   DTDP + H+ + Phosphoenolpyruvate => DTTP + Pyruvate  (cytosol)

63. Uridylate kinase (dUMP), EC 2.7.4.13, 2.7.4.4, 2.7.4.9
   ATP + DUMP <=> ADP + DUDP  (cytosol)
   Genes: CMBLPF_01832
   Rhea 30655, 30656; KEGG R02098; MetaNetX MNXR105160

64. Nucleoside-diphosphate kinase (ATP:dUDP), EC 2.7.4.6
   ATP + DUDP <=> ADP + DUTP  (cytosol)
   Genes: CMBLPF_01436 or CMBLPF_01681
   Rhea 28582, 28583; KEGG R02331; MetaNetX MNXR101938

65. Nucleoside triphosphate pyrophosphorylase (dctp), EC 3.6.1.12, 3.6.1.65, 3.6.1.9
   DCTP + H2O => DCMP + H+ + Diphosphate  (cytosol)
   Genes: CMBLPF_01355 or CMBLPF_01794 or CMBLPF_02962 or CMBLPF_03349
   Rhea 22636, 22637; KEGG R01668; MetaNetX MNXR97203

66. 5'-nucleotidase (dCMP), EC 3.1.3.5, 3.1.3.89
   DCMP + H2O => Deoxycytidine + Phosphate  (cytosol)
   Genes: CMBLPF_01367
   Rhea 29363, 29364; KEGG R01664; MetaNetX MNXR102033

67. Deoxycytidine deaminase, EC 3.5.4.5
   Deoxycytidine + H2O + H+ => Deoxyuridine + Ammonium  (cytosol)
   Genes: CMBLPF_00262
   Rhea 13433, 13434; KEGG R02485; MetaNetX MNXR97207

68. Ribonucleoside-diphosphate reductase (CDP) (glutaredoxin)
   CDP + Glutaredoxin (reduced) => DCDP + Glutaredoxin (oxidized) + H2O  (cytosol)
   Genes: CMBLPF_02281 or CMBLPF_05476 or CMBLPF_05612 or (CMBLPF_02281 and CMBLPF_05612) or (CMBLPF_05476 and CMBLPF_05612) or (CMBLPF_05611 and CMBLPF_05612) or (CMBLPF_02281 and CMBLPF_05611 and CMBLPF_05612) or (CMBLPF_05476 and CMBLPF_05611 and CMBLPF_05612)
   MetaNetX MNXR104065

69. Nucleoside triphosphate pyrophosphorylase (ctp), EC 3.6.1.65, 3.6.1.8, 3.6.1.9
   CTP + H2O => CMP + H+ + Diphosphate  (cytosol)
   Genes: CMBLPF_01355 or CMBLPF_01794 or CMBLPF_02962 or CMBLPF_03349
   Rhea 27762, 27763; KEGG R00515; MetaNetX MNXR102053

70. Diguanylate cyclase
   2 GTP => 2 Diphosphate + Cyclic diguanosine monophosphate  (cytosol)
   Genes: CMBLPF_00448 or CMBLPF_01015 or CMBLPF_01155 or CMBLPF_01469 or CMBLPF_01587 or CMBLPF_02372 or CMBLPF_02528 or CMBLPF_02638 or CMBLPF_02839 or CMBLPF_03132 or CMBLPF_03290 or CMBLPF_03687 or CMBLPF_03935 or CMBLPF_03986 or CMBLPF_04641 or CMBLPF_04891 or CMBLPF_06198
   MetaNetX MNXR97353

71. GTP amine hydrolysis (spontaneous)
   GTP + H2O + H+ => Ammonium + XTP  (cytosol)
   Genes: none (spontaneous)
   MetaNetX MNXR100459

72. Nucleoside triphosphate pyrophosphorylase (xtp), EC 3.6.1.-, 3.6.1.66
   H2O + XTP => H+ + Diphosphate + Xanthosine 5'-phosphate  (cytosol)
   Genes: CMBLPF_00384
   Rhea 28610, 28611; KEGG R02720; MetaNetX MNXR102051

73. Guanylate cyclase, EC 4.6.1.1, 4.6.1.2
   GTP => 3',5'-Cyclic GMP + Diphosphate  (cytosol)
   Genes: CMBLPF_00029 or CMBLPF_01463 or CMBLPF_02839 or CMBLPF_02937 or CMBLPF_03131 or CMBLPF_03986 or CMBLPF_06382
   Rhea 13665, 13666; KEGG R00434; MetaNetX MNXR100463

74. 3',5'-cyclic-nucleotide phosphodiesterase, EC 3.1.4.17, 3.1.4.35
   3',5'-Cyclic GMP + H2O => GMP + H+  (cytosol)
   Genes: CMBLPF_00485 or CMBLPF_00953 or CMBLPF_02268 or CMBLPF_02638 or CMBLPF_03374 or CMBLPF_05241
   Rhea 16957, 16958; KEGG R01234; MetaNetX MNXR100078

75. Linear diguanylate phosphodiesterase
   5-Phosphoguanylyl(3->5)guanosine + H2O => 2 GMP + H+  (cytosol)
   MetaNetX MNXR101036

76. Nucleoside diphosphatase  GDP, EC 3.6.1.42, 3.6.1.5, 3.6.1.6
   GDP + H2O => GMP + H+ + Phosphate  (cytosol)
   Genes: CMBLPF_04162
   Rhea 22156, 22157; KEGG R00328; MetaNetX MNXR101928

77. Nucleoside diphosphatase  UDP, EC 3.1.3.2, 3.6.1.5, 3.6.1.6, 3.6.1.9
   H2O + UDP => H+ + Phosphate + UMP  (cytosol)
   Genes: CMBLPF_04162
   KEGG R00155; MetaNetX MNXR101931

78. Nucleoside-diphosphate kinase (ATP:GDP), EC 2.7.4.6
   ATP + GDP <=> ADP + GTP  (cytosol)
   Genes: CMBLPF_01436 or CMBLPF_01681
   Rhea 27686, 27687; KEGG R00330; MetaNetX MNXR96119

79. Nucleoside-diphosphate kinase (ATP:UDP), EC 2.7.4.6
   ATP + UDP <=> ADP + UTP  (cytosol)
   Genes: CMBLPF_01436 or CMBLPF_01681
   Rhea 25098, 25099; KEGG R00156; MetaNetX MNXR101935

80. Nucleoside triphosphate pyrophosphorylase (utp), EC 3.6.1.8, 3.6.1.9
   H2O + UTP => H+ + Diphosphate + UMP  (cytosol)
   Genes: CMBLPF_00676 or CMBLPF_01794 or CMBLPF_00384
   Rhea 29395, 29396; KEGG R00662; MetaNetX MNXR102055

81. Nicotinate-nucleotide adenylyltransferase, EC 2.7.7.1, 2.7.7.18
   ATP + H+ + Nicotinate D-ribonucleotide <=> Deamino-NAD+ + Diphosphate  (cytosol)
   Genes: CMBLPF_04157
   Rhea 22860, 22861; KEGG R03005; MetaNetX MNXR101978

82. 5'-nucleotidase (UMP), EC 3.1.3.5
   H2O + UMP => Phosphate + Uridine  (periplasm)
   Genes: CMBLPF_04185
   Rhea 29359, 29360; KEGG R00963; MetaNetX MNXR102032

83. 5'-nucleotidase (CMP), EC 3.1.3.5, 3.1.3.91
   CMP + H2O => Cytidine + Phosphate  (cytosol)
   Genes: CMBLPF_00456 or CMBLPF_01367
   Rhea 29367, 29368; KEGG R00511; MetaNetX MNXR102034

84. Cytidine deaminase, EC 3.5.4.5
   Cytidine + H2O + H+ => Ammonium + Uridine  (cytosol)
   Genes: CMBLPF_00262
   Rhea 16069, 16070; KEGG R01878; MetaNetX MNXR97039

85. 5'-nucleotidase (AMP), EC 3.1.3.5
   AMP + H2O => Adenosine + Phosphate  (cytosol)
   Genes: CMBLPF_01367
   Rhea 29375, 29376; KEGG R00183; MetaNetX MNXR102037

86. Adenosine deaminase, EC 3.5.4.4
   Adenosine + H2O + H+ => Inosine + Ammonium  (cytosol)
   Genes: CMBLPF_00268 or CMBLPF_00938
   Rhea 24408, 24409; KEGG R01560; MetaNetX MNXR95432

87. Inosine hydrolase, EC 3.2.2.1, 3.2.2.2, 3.2.2.8
   H2O + Inosine => Hypoxanthine + D-Ribose  (cytosol)
   Genes: CMBLPF_00429 or CMBLPF_03680 or CMBLPF_03778
   Rhea 16657, 16658; KEGG R01770; MetaNetX MNXR100844

88. Adenosine kinase, EC 2.7.1.20, 2.7.1.74
   Adenosine + ATP => ADP + AMP + H+  (cytosol)
   Genes: CMBLPF_00089 or CMBLPF_01681
   Rhea 20824, 20825; KEGG R00185; MetaNetX MNXR95456

89. Nucleoside-triphosphatase (GTP), EC 3.6.1.15, 3.6.1.5, 3.6.5.1, 3.6.5.2, 3.6.5.3, 3.6.5.4, 3.6.5.5, 3.6.5.6
   GTP + H2O => GDP + H+ + Phosphate  (cytosol)
   Genes: CMBLPF_00224 or CMBLPF_01657 or CMBLPF_01793 or CMBLPF_03419 or CMBLPF_03635 or CMBLPF_03772 or (CMBLPF_00145 and CMBLPF_00312 and CMBLPF_00384 and CMBLPF_01171 and CMBLPF_01643)
   Rhea 19669, 19670; KEGG R00335; MetaNetX MNXR102043

90. Nucleoside triphosphate pyrophosphorylase (gtp), EC 3.6.1.-, 3.6.1.8, 3.6.1.9
   GTP + H2O => GMP + H+ + Diphosphate  (cytosol)
   Genes: CMBLPF_01355 or CMBLPF_01794 or CMBLPF_03349 or CMBLPF_00384
   Rhea 29391, 29392; KEGG R00426; MetaNetX MNXR102052

91. Nucleoside triphosphate pyrophosphorylase (atp), EC 3.6.1.8, 3.6.1.9
   ATP + H2O => AMP + H+ + Diphosphate  (cytosol)
   Genes: CMBLPF_01794
   Rhea 14245, 14246; KEGG R00087; MetaNetX MNXR102054

92. Nucleoside triphosphate tripolyhydrolase
   GTP + H2O => Guanosine + Inorganic triphosphate  (cytosol)
   Genes: CMBLPF_05382
   Rhea 30559, 30560; MetaNetX MNXR102058

93. Ribonucleoside-diphosphate reductase (ADP), EC 1.17.4.1
   ADP + Reduced thioredoxin => DADP + H2O + Oxidized thioredoxin  (cytosol)
   Genes: CMBLPF_02214 or CMBLPF_03956 or CMBLPF_04248 or CMBLPF_05610 or (CMBLPF_05611 and CMBLPF_05612)
   KEGG R02017; MetaNetX MNXR104060

94. Deoxyadenylate kinase, EC 2.7.4.11, 2.7.4.13, 2.7.4.3
   ATP + DAMP <=> ADP + DADP  (cytosol)
   Genes: CMBLPF_01681
   Rhea 23100, 23101; KEGG R01547; MetaNetX MNXR96117

95. Nucleoside-diphosphate kinase (ATP:dADP), EC 2.7.4.6
   ATP + DADP <=> ADP + DATP  (cytosol)
   Genes: CMBLPF_01436 or CMBLPF_01681
   Rhea 27674, 27675; KEGG R01137; MetaNetX MNXR101940

96. DATP amine hydrolysis (spontaneous)
   DATP + H2O + H+ => DITP(4-) + Ammonium  (cytosol)
   Genes: none (spontaneous)
   MetaNetX MNXR97174

97. Nucleoside-triphosphatase (dITP)
   DITP(4-) + H2O => DIDP; 2'-deoxyinosine-5'-diphosphate(3-) + H+ + Phosphate  (cytosol)
   Genes: CMBLPF_00384
   Rhea 30859, 30860; MetaNetX MNXR102040

98. Nucleoside triphosphate pyrophosphorylase (ditp), EC 3.6.1.-, 3.6.1.66
   DITP(4-) + H2O => DIMP C10H12N4O7P + H+ + Diphosphate  (cytosol)
   Genes: CMBLPF_00384 or CMBLPF_01794 or CMBLPF_00384
   Rhea 28342, 28343; KEGG R03531; MetaNetX MNXR102050

99. 5'-nucleotidase (dIMP)
   DIMP C10H12N4O7P + H2O => Deoxyinosine + Phosphate  (cytosol)
   Rhea 29383, 29384; MetaNetX MNXR102031

100. Nucleoside triphosphate pyrophosphorylase (datp), EC 3.6.1.19, 3.6.1.9
   DATP + H2O => DAMP + H+ + Diphosphate  (cytosol)
   Genes: CMBLPF_01794
   Rhea 28334, 28335; MetaNetX MNXR97173

101. 5'-nucleotidase (dAMP), EC 3.1.3.5, 3.1.3.89
   DAMP + H2O => Deoxyadenosine + Phosphate  (cytosol)
   Genes: CMBLPF_01367
   Rhea 29371, 29372; KEGG R02088; MetaNetX MNXR102036

102. Deoxyadenosine deaminase, EC 3.5.4.4
   Deoxyadenosine + H2O + H+ => Deoxyinosine + Ammonium  (cytosol)
   Genes: CMBLPF_00268
   Rhea 28190, 28191; KEGG R02556; MetaNetX MNXR97076

103. Ribonucleoside-diphosphate reductase (ADP) (glutaredoxin)
   ADP + Glutaredoxin (reduced) => DADP + Glutaredoxin (oxidized) + H2O  (cytosol)
   Genes: CMBLPF_02281 or CMBLPF_05476 or CMBLPF_05612 or (CMBLPF_02281 and CMBLPF_05612) or (CMBLPF_05476 and CMBLPF_05612) or (CMBLPF_05611 and CMBLPF_05612) or (CMBLPF_02281 and CMBLPF_05611 and CMBLPF_05612) or (CMBLPF_05476 and CMBLPF_05611 and CMBLPF_05612)
   MetaNetX MNXR104061

104. Ribonucleoside-diphosphate reductase (GDP), EC 1.17.4.1
   GDP + Reduced thioredoxin => DGDP + H2O + Oxidized thioredoxin  (cytosol)
   Genes: CMBLPF_02214 or CMBLPF_03956 or CMBLPF_04248 or CMBLPF_05610 or (CMBLPF_05611 and CMBLPF_05612)
   KEGG R02019; MetaNetX MNXR104062

105. Deoxyguanylate kinase (dGMP:ATP), EC 2.7.4.12, 2.7.4.13, 2.7.4.8
   ATP + DGMP <=> ADP + DGDP  (cytosol)
   Genes: CMBLPF_01407
   Rhea 12697, 12698; KEGG R02090; MetaNetX MNXR97320

106. Nucleoside-diphosphate kinase (ATP:dGDP), EC 2.7.4.6
   ATP + DGDP <=> ADP + DGTP  (cytosol)
   Genes: CMBLPF_01436 or CMBLPF_01681
   Rhea 27690, 27691; KEGG R01857; MetaNetX MNXR96118

107. Nucleoside triphosphate pyrophosphorylase (dgtp), EC 3.6.1.-, 3.6.1.19, 3.6.1.9
   DGTP + H2O => DGMP + H+ + Diphosphate  (cytosol)
   Genes: CMBLPF_01355 or CMBLPF_01794 or CMBLPF_03349 or CMBLPF_00384
   Rhea 28362, 28363; KEGG R01855; MetaNetX MNXR102049

108. 5'-nucleotidase (dGMP), EC 3.1.3.5, 3.1.3.89
   DGMP + H2O => Deoxyguanosine + Phosphate  (cytosol)
   Genes: CMBLPF_01367
   Rhea 29379, 29380; KEGG R01968; MetaNetX MNXR102038

109. Nucleoside triphosphate tripolyhydrolase, EC 3.1.5.1
   DGTP + H2O => Deoxyguanosine + Inorganic triphosphate  (cytosol)
   Genes: CMBLPF_01858 or CMBLPF_05382
   Rhea 15193, 15194; KEGG R01856; MetaNetX MNXR102057

110. Ribonucleoside-diphosphate reductase (GDP) (glutaredoxin)
   GDP + Glutaredoxin (reduced) => DGDP + Glutaredoxin (oxidized) + H2O  (cytosol)
   Genes: CMBLPF_02281 or CMBLPF_05476 or CMBLPF_05612 or (CMBLPF_02281 and CMBLPF_05612) or (CMBLPF_05476 and CMBLPF_05612) or (CMBLPF_05611 and CMBLPF_05612) or (CMBLPF_02281 and CMBLPF_05611 and CMBLPF_05612) or (CMBLPF_05476 and CMBLPF_05611 and CMBLPF_05612)
   MetaNetX MNXR104063

111. Ribonucleoside-diphosphate reductase (UDP), EC 1.17.4.1
   Reduced thioredoxin + UDP => DUDP + H2O + Oxidized thioredoxin  (cytosol)
   Genes: CMBLPF_02214 or CMBLPF_03956 or CMBLPF_04248 or CMBLPF_05610 or (CMBLPF_05611 and CMBLPF_05612)
   KEGG R02018; MetaNetX MNXR104066

112. Ribonucleoside-diphosphate reductase (UDP) (glutaredoxin)
   Glutaredoxin (reduced) + UDP => DUDP + Glutaredoxin (oxidized) + H2O  (cytosol)
   Genes: CMBLPF_02281 or CMBLPF_05476 or CMBLPF_05612 or (CMBLPF_02281 and CMBLPF_05612) or (CMBLPF_05476 and CMBLPF_05612) or (CMBLPF_05611 and CMBLPF_05612) or (CMBLPF_02281 and CMBLPF_05611 and CMBLPF_05612) or (CMBLPF_05476 and CMBLPF_05611 and CMBLPF_05612)
   MetaNetX MNXR104067